Folate Metabolism in an organism or community that the file does not name
Subsystem of iEC55989_1330 (pascalaldo/bigg_models_data), a genome-scale metabolic model of an organism or community that the file does not name. It holds 9 reactions and 10 genes.

1. Glycolaldehyde dehydrogenase, EC 1.2.1.21
   Glycolaldehyde + H2O + NAD+ → NADH + 2 H+ + Glycolate  (cytosol)
   Genes: EC55989_1546

2. Aminomethyltransferase, EC 2.1.2.10
   5-Formyltetrahydrofolate + H+ → H2O + 5,10-Methenyltetrahydrofolate  (cytosol)
   Genes: EC55989_3199

3. methenyltetrahydrofolate cyclohydrolase, EC 1.5.1.15, 3.5.4.9
   H2O + 5,10-Methenyltetrahydrofolate ⇌ H+ + 10-Formyltetrahydrofolate  (cytosol)
   Genes: EC55989_0543

4. formyltetrahydrofolate deformylase, EC 3.5.1.10
   10-Formyltetrahydrofolate + H2O → H+ + 5,6,7,8-Tetrahydrofolate + Formate  (cytosol)
   Genes: EC55989_1327

5. formate-tetrahydrofolate ligase, EC 6.3.4.3
   5,6,7,8-Tetrahydrofolate + Formate + ATP → 10-Formyltetrahydrofolate + Phosphate + ADP  (cytosol)

6. Glycine Cleavage System, EC 1.4.4.2, 1.8.1.4, 2.1.2.10
   Glycine + NAD+ + 5,6,7,8-Tetrahydrofolate → Ammonium + 5,10-Methylenetetrahydrofolate + NADH + CO2  (cytosol)
   Genes: EC55989_3191 and EC55989_3190 and EC55989_3192 and EC55989_0109

7. methylenetetrahydrofolate dehydrogenase (NADP), EC 1.5.1.5
   5,10-Methylenetetrahydrofolate + NADP+ ⇌ NADPH + 5,10-Methenyltetrahydrofolate  (cytosol)
   Genes: EC55989_0543

8. Tetrahydrofolate aminomethyltransferase, EC 2.1.2.10
   H2O + 5,10-Methenyltetrahydrofolate → 5-Formyltetrahydrofolate + H+  (cytosol)
   Genes: EC55989_2837

9. 5,10-methylenetetrahydrofolate reductase (NADH), EC 1.5.1.20
   5,10-Methylenetetrahydrofolate + 2 H+ + NADH → 5-Methyltetrahydrofolate + NAD+  (cytosol)
   Genes: EC55989_4424

Genes: EC55989_3199, EC55989_1327, EC55989_1546, EC55989_3191, EC55989_3190, EC55989_3192, EC55989_0109, EC55989_0543, EC55989_4424, EC55989_2837